AGORA 1.03 Helicobacter pullorum MIT 98-5489: Alanine and aspartate metabolism
Organism: Helicobacter pullorum MIT 98-5489
8 reactions and 15 genes.

1. Alanine Racemase (ALAR), EC 5.1.1.1
   L-alanine <-> D-alanine  (cytosol)
   Genes: 537972.5.peg.1582

2. D-alanine--D-alanine ligase (EC 6.3.2.4) (ALAALA)
   2 D-alanine + ATP -> ADP + D-Alanyl-D-alanine + H+ + phosphate  (cytosol)
   Genes: 537972.5.peg.1583

3. Argininosuccinate Lyase (ARGSL), EC 4.3.2.1
   N(omega)-(L-Arginino)succinate <-> L-argininium(1+) + Fumarate  (cytosol)
   Genes: 537972.5.peg.1339 or 537972.5.peg.1613

4. argininosuccinate synthase, reversible (ARGSSr)
   L-aspartate(1-) + ATP + L-citrulline <-> AMP + N(omega)-(L-Arginino)succinate + H+ + Diphosphate  (cytosol)
   Genes: 537972.5.peg.748

5. Asparagine Synthase (Glutamine-Hydrolysing) (ASNS1), EC 6.3.5.4
   L-aspartate(1-) + ATP + L-glutamine + H2O -> AMP + L-asparagine + L-glutamate(1-) + H+ + Diphosphate  (cytosol)
   Genes: 537972.5.peg.1398 or 537972.5.peg.1413 or 537972.5.peg.1416 or 537972.5.peg.1423 or 537972.5.peg.1574

6. L-Asparagine Amidohydrolase / Cyanoamino Acid Metabolism / Nitrogen Metabolism Ec:3.5.1.1 Ec:3.5.1.38 (r0127)
   L-asparagine + H2O -> L-aspartate(1-) + Ammonium  (cytosol)
   Genes: 537972.5.peg.809

7. L-aspartase (ASPT), EC 4.3.1.1
   L-aspartate(1-) -> Fumarate + Ammonium  (cytosol)
   Genes: 537972.5.peg.194 or 537972.5.peg.74

8. Aspartate Transaminase (ASPTA), EC 2.6.1.1
   2-Oxoglutarate + L-aspartate(1-) <-> L-glutamate(1-) + Oxaloacetate  (cytosol)
   Genes: 537972.5.peg.1803 or 537972.5.peg.351

Genes: 537972.5.peg.1583, 537972.5.peg.1582, 537972.5.peg.1339, 537972.5.peg.1613, 537972.5.peg.748, 537972.5.peg.1398, 537972.5.peg.1413, 537972.5.peg.1416, 537972.5.peg.1423, 537972.5.peg.1574, 537972.5.peg.194, 537972.5.peg.74, 537972.5.peg.1803, 537972.5.peg.351, 537972.5.peg.809